One subsystem of KBase model GCF_002073715.2, a genome-scale metabolic model of Neisseria mucosa: 6 reactions and 8 genes.
The model file names no subsystems; reactions are grouped by the subsystem or pathway that their identifiers have in BiGG, VMH, KEGG or MetaCyc, so a group may be only a fragment of its pathway.

reaction | equation | compartment | EC | gene rule | PMID
dTTP:alpha-D-glucose-1-phosphate thymidylyltransferase | Glucose-1-phosphate + TTP <=> PPi + dTDPglucose | cytosol | 2.7.7.24 | A6J88_RS15390 and A6J88_RS27565 | -
dTDPglucose 4,6-hydro-lyase | dTDPglucose => H2O + dTDP-4-oxo-6-deoxy-D-glucose | cytosol | 4.2.1.46 | A6J88_RS15385 | -
dTDP-4-dehydro-6-deoxy-D-glucose 3,5-epimerase | dTDP-4-oxo-6-deoxy-D-glucose <=> dTDP-4-oxo-L-rhamnose | cytosol | 5.1.3.13 | A6J88_RS27595 | -
dTDP-6-deoxy-L-mannose:NADP+ 4-oxidoreductase | NADP + dTDP-rhamnose <=> NADPH + H+ + dTDP-4-oxo-L-rhamnose | cytosol | 1.1.1.133 | A6J88_RS26210 | -
1D-myo-Inositol 3-phosphate phosphohydrolase | H2O + Inositol 3-phosphate => Phosphate + L-Inositol | cytosol | 3.1.3.25 | A6J88_RS19635 and A6J88_RS21420 | -
ATP:D-glucose 6-phosphotransferase | ATP + D-Glucose <=> ADP + H+ + D-glucose-6-phosphate | cytosol | 2.7.1.1, 2.7.1.2 | A6J88_RS03795 | -

Subsystem: Streptomycin biosynthesis